Model Exported from COBRA Toolbox (emilpaulitz/PCM): Valine, leucine and isoleucine degradation
Organism: an organism or community that the file does not name
17 reactions and 1 gene.

- (R)-Methylmalonyl-CoA => (S)-Methylmalonyl-CoA in the chloroplast. methylmalonyl-CoA epimerase, no gene assigned. Evidence and GPR from Uniprot or BRENDA
- [FA0705] CoA 2:0 [Acetyl coenzyme A] + Propanoyl-CoA => 2-Methylacetoacetyl-CoA + CoA in the chloroplast. acetyl-CoA:propanoyl-CoA 2-C-acetyltransferase;, no gene assigned. Evidence and GPR from Uniprot or BRENDA
- 2-Methylacetoacetyl-CoA + CoA => [FA0705] CoA 2:0 [Acetyl coenzyme A] + Propanoyl-CoA in the chloroplast. acetyl-CoA:propanoyl-CoA 2-C-acetyltransferase; (reversible), no gene assigned. Evidence and GPR from Uniprot or BRENDA
- H2O, water + [FA0705] CoA 2:0 [Acetyl coenzyme A] + Acetoacetyl-CoA => (S)-3-Hydroxy-3-methylglutaryl-CoA + CoA in the chloroplast. acetyl-CoA:acetoacetyl-CoA C-acetyltransferase (thioester-hydrolysing, carboxymethyl-forming), no gene assigned. Evidence and GPR from Uniprot or BRENDA
- (S)-3-Hydroxy-3-methylglutaryl-CoA => [FA0705] CoA 2:0 [Acetyl coenzyme A] + 4 H+, proton + Acetoacetate in the chloroplast. (S)-3-hydroxy-3-methylglutaryl-CoA acetoacetate-lyase (acetyl-CoA-forming), no gene assigned. Evidence and GPR from Uniprot or BRENDA
- alpha-Ketoglutarate, 2-Oxoglutarate + H+, proton + L-Isoleucine => Glutamate + (S)-3-Methyl-2-oxopentanoic acid in the chloroplast. L-Isoleucine:2-oxoglutarate aminotransferase (EC 2.6.1.42), encoded by ATTsu_0_3G45470.
- Glutamate + 4-Methyl-2-oxopentanoate => alpha-Ketoglutarate, 2-Oxoglutarate + L-Leucine in the chloroplast. L-Leucine:2-oxoglutarate aminotransferase (reversible) (EC 2.6.1.42), encoded by ATTsu_0_3G45470.
- alpha-Ketoglutarate, 2-Oxoglutarate + L-Leucine => Glutamate + 4-Methyl-2-oxopentanoate in the chloroplast. L-Leucine:2-oxoglutarate aminotransferase (EC 2.6.1.42), encoded by ATTsu_0_3G45470.
- Glutamate + 3-Methyl-2-oxobutanoate => alpha-Ketoglutarate, 2-Oxoglutarate + L-Valine in the chloroplast. L-Valine:2-oxoglutarate aminotransferase (reversible) (EC 2.6.1.42), encoded by ATTsu_0_3G45470.
- alpha-Ketoglutarate, 2-Oxoglutarate + L-Valine => Glutamate + 3-Methyl-2-oxobutanoate in the chloroplast. L-Valine:2-oxoglutarate aminotransferase (EC 2.6.1.42), encoded by ATTsu_0_3G45470.
- Glutamate + (S)-3-Methyl-2-oxopentanoic acid => alpha-Ketoglutarate, 2-Oxoglutarate + H+, proton + L-Isoleucine in the chloroplast. L-Isoleucine:2-oxoglutarate aminotransferase (reversible) (EC 2.6.1.42), encoded by ATTsu_0_3G45470.
- (S)-3-Hydroxy-3-methylglutaryl-CoA => H2O, water + 3-Methylglutaconyl-CoA in the chloroplast. (S)-3-hydroxy-3-methylglutaryl-CoA hydro-lyase (trans-3-methylglutaconyl-CoA-forming), no gene assigned. Evidence and GPR from Uniprot or BRENDA
- H2O, water + 2-Methylbut-2-enoyl-CoA => (2S,3S)-3-Hydroxy-2-methylbutanoyl-CoA in the chloroplast. (2S,3S)-3-hydroxy-2-methylbutanoyl-CoA hydro-liase (reversible), no gene assigned. Evidence and GPR from Uniprot or BRENDA
- (2S,3S)-3-Hydroxy-2-methylbutanoyl-CoA => H2O, water + 2-Methylbut-2-enoyl-CoA in the chloroplast. (2S,3S)-3-hydroxy-2-methylbutanoyl-CoA hydro-liase, no gene assigned. Evidence and GPR from Uniprot or BRENDA
- H2O, water + 2-Methylprop-2-enoyl-CoA => (S)-3-Hydroxyisobutyryl-CoA in the chloroplast. (S)-3-hydroxyisobutyryl-CoA hydro-lyase, no gene assigned. Evidence and GPR from Uniprot or BRENDA
- (S)-3-Hydroxyisobutyryl-CoA => H2O, water + 2-Methylprop-2-enoyl-CoA in the chloroplast. (S)-3-hydroxyisobutyryl-CoA hydro-lyase (reversible), no gene assigned. Evidence and GPR from Uniprot or BRENDA
- H2O, water + (S)-3-Hydroxyisobutyryl-CoA => 4 H+, proton + (S)-3-Hydroxyisobutyrate + CoA in the chloroplast. (S)-3-hydroxyisobutyryl-CoA hydrolase, no gene assigned. Evidence and GPR from Uniprot or BRENDA